Pathway: Monobactam biosynthesis - Bacillus sp. Man122
KEGG pathway bacm00261
Organism: Bacillus sp. Man122 (Prokaryotes > Bacteria > Bacilli > Bacillus)
The steps and any description are KEGG's general ones. This genome's genes are matched to them by orthology.
Only part of this genome's gene assignments is listed here.
Class: Metabolism > Biosynthesis of other secondary metabolites

[Reactions]
  L-Aspartate => 4-Phospho-L-aspartate. ATP + L-Aspartate <=> ADP + 4-Phospho-L-aspartate (R00480, EC 2.7.2.4). Catalysed by aspartate kinase: MAK48_14585.
  Sulfate => Adenylyl sulfate. ATP + Sulfate <=> Diphosphate + Adenylyl sulfate (R00529, EC 2.7.7.4). Catalysed by sulfate adenylyltransferase: sat (MAK48_05925), sat (MAK48_08440).
  (2S,4S)-4-Hydroxy-2,3,4,5-tetrahydrodipicolinate => 2,3,4,5-Tetrahydrodipicolinate. 2,3,4,5-Tetrahydrodipicolinate + NAD+ + H2O <=> (2S,4S)-4-Hydroxy-2,3,4,5-tetrahydrodipicolinate + NADH + H+ (R04198, EC 1.17.1.8). Catalysed by 4-hydroxy-tetrahydrodipicolinate reductase: dapB (MAK48_11410).
  (2S,4S)-4-Hydroxy-2,3,4,5-tetrahydrodipicolinate => 2,3,4,5-Tetrahydrodipicolinate. 2,3,4,5-Tetrahydrodipicolinate + NADP+ + H2O <=> (2S,4S)-4-Hydroxy-2,3,4,5-tetrahydrodipicolinate + NADPH + H+ (R04199, EC 1.17.1.8). Catalysed by 4-hydroxy-tetrahydrodipicolinate reductase: dapB.

[Other genes on the map]
  asd (MAK48_09025): aspartate-semialdehyde dehydrogenase [K00133; EC 1.2.1.11]
